One subsystem of iJL208 with inactive CHTNDAe (jclachance/iJL208), a genome-scale metabolic model of an organism or community that the file does not name: 14 reactions and 11 genes.

1. Cobalt transport via ABC system
   ATP [cytosol] + Co2+ [extracellular space] + H2O [cytosol] → ADP [cytosol] + Co2+ [cytosol] + H+ [cytosol] + Phosphate [cytosol]
   Genes: Mfl152 and Mfl153 and cbiQ [Mfl154]

2. chlorideion transport out via diffusion
   Chloride [extracellular space] ⇌ Chloride [cytosol]

3. Copper export via ATPase, EC 3.6.3, 3.6.3.4
   ATP [cytosol] + Cu2+ [cytosol] + H2O [cytosol] → ADP [cytosol] + Cu2+ [extracellular space] + H+ [cytosol] + Phosphate [cytosol]
   Genes: mgtA [Mfl356] Closed in the default model.

4. potassium reversible transport  via proton symport
   H+ [extracellular space] + potassium [extracellular space] ⇌ H+ [cytosol] + potassium [cytosol]
   Genes: Mfl165 and Mfl164

5. magnesium transport via ABC system, EC 3.6.3.2
   ATP [cytosol] + H2O [cytosol] + magnesium [extracellular space] → ADP [cytosol] + H+ [cytosol] + magnesium [cytosol] + Phosphate [cytosol]
   Genes: Mfl217 or mgtA [Mfl496] or mgtA [Mfl356]

6. Ammonia reversible transport
   Ammonium [extracellular space] ⇌ Ammonium [cytosol]

7. phosphate transport via ABC system, EC 3.6.3.27
   ATP [cytosol] + H2O [cytosol] + Phosphate [extracellular space] → ADP [cytosol] + H+ [cytosol] + 2 Phosphate [cytosol]
   Genes: Mfl233 and Mfl234 and pstB [Mfl235]

8. inorganic diphosphatase, EC 3.6.1.1
   H2O + Diphosphate → H+ + 2 Phosphate  (cytosol)
   Genes: ppa [Mfl544]

9. Zinc transport via ABC system, EC 3.6.3.5
   ATP [cytosol] + H2O [cytosol] + Zinc [extracellular space] → ADP [cytosol] + H+ [cytosol] + Phosphate [cytosol] + Zinc [cytosol]

10. Calcium transport
   Calcium [extracellular space] ⇌ Calcium [cytosol]

11. Mn2+ transport
   Mn2+ [extracellular space] ⇌ Mn2+ [cytosol]

12. Molybdate transport
   Molybdate [extracellular space] ⇌ Molybdate [cytosol]

13. Sodium transport
   Sodium [extracellular space] ⇌ Sodium [cytosol]

14. Nickel transport
   Nickel [extracellular space] ⇌ Nickel [cytosol]
   Genes: Mfl217

Genes: Mfl152, Mfl153, cbiQ, mgtA, Mfl165, Mfl164, Mfl217, Mfl233, Mfl234, pstB, ppa

Subsystem: Inorganic Ion Transport and Metabolism